A KEGG organism pathway
Organism: Nitrosococcus wardiae (Prokaryotes > Bacteria > other Gammaproteobacteria > Nitrosococcus)
The steps and any description are KEGG's general ones. This genome's genes are matched to them by orthology.

Reaction sequence 1:
1) beta-D-Glucose 6-phosphate => D-Glucono-1,5-lactone 6-phosphate. beta-D-Glucose 6-phosphate + NADP+ <=> D-Glucono-1,5-lactone 6-phosphate + NADPH + H+ (R02736, EC 1.1.1.363, 1.1.1.49). Catalysed by glucose-6-phosphate 1-dehydrogenase: E3U44_08420. Alternatively: beta-D-Glucose 6-phosphate + NAD+ <=> D-Glucono-1,5-lactone 6-phosphate + NADH + H+ (R10907, EC 1.1.1.363). Catalysed by glucose-6-phosphate 1-dehydrogenase: E3U44_08420.
2) D-Glucono-1,5-lactone 6-phosphate => 6-Phospho-D-gluconate. D-Glucono-1,5-lactone 6-phosphate + H2O <=> 6-Phospho-D-gluconate (R02035, EC 3.1.1.31). Catalysed by 6-phosphogluconolactonase: pgl (E3U44_13180).
3) 6-Phospho-D-gluconate => D-Ribulose 5-phosphate. 6-Phospho-D-gluconate + NADP+ <=> D-Ribulose 5-phosphate + CO2 + NADPH + H+ (R01528, EC 1.1.1.44). Catalysed by 6-phosphogluconate dehydrogenase: gndA (E3U44_11440). Alternatively: 6-Phospho-D-gluconate + NAD+ <=> D-Ribulose 5-phosphate + CO2 + NADH + H+ (R10221, EC 1.1.1.343). Catalysed by 6-phosphogluconate dehydrogenase: gndA.
4) D-Ribulose 5-phosphate <=> D-Xylulose 5-phosphate (R01529, EC 5.1.3.1). Catalysed by ribulose-phosphate 3-epimerase: E3U44_00865.
5) From the product of step 3: D-Ribulose 5-phosphate <=> D-Ribose 5-phosphate. D-Ribose 5-phosphate <=> D-Ribulose 5-phosphate (R01056, EC 5.3.1.6). Catalysed by ribose 5-phosphate isomerase A: rpiA (E3U44_01530).
6) D-Ribose 5-phosphate + D-Xylulose 5-phosphate <=> Sedoheptulose 7-phosphate + D-Glyceraldehyde 3-phosphate. Sedoheptulose 7-phosphate + D-Glyceraldehyde 3-phosphate <=> D-Ribose 5-phosphate + D-Xylulose 5-phosphate (R01641, EC 2.2.1.1). Catalysed by transketolase: tkt (E3U44_06960), E3U44_15140.
7) Sedoheptulose 7-phosphate + D-Glyceraldehyde 3-phosphate <=> D-Erythrose 4-phosphate + D-Fructose 6-phosphate (R08575, EC 2.2.1.2). Catalysed by transaldolase: tal (E3U44_11455), E3U44_12780.
8) D-Erythrose 4-phosphate + D-Xylulose 5-phosphate <=> D-Fructose 6-phosphate + D-Glyceraldehyde 3-phosphate. D-Fructose 6-phosphate + D-Glyceraldehyde 3-phosphate <=> D-Erythrose 4-phosphate + D-Xylulose 5-phosphate (R01067, EC 2.2.1.1). Catalysed by transketolase: tkt, E3U44_15140.
9) D-Fructose 6-phosphate <=> alpha-D-Glucose 6-phosphate. alpha-D-Glucose 6-phosphate <=> D-Fructose 6-phosphate (R13199, EC 5.3.1.9). Catalysed by glucose-6-phosphate isomerase: E3U44_17720.
10) alpha-D-Glucose 6-phosphate <=> beta-D-Glucose 6-phosphate (R02739, EC 5.3.1.9). Catalysed by glucose-6-phosphate isomerase: E3U44_17720.

Reaction sequence 2:
1) alpha-D-Glucose => alpha-D-Glucose 6-phosphate. ATP + alpha-D-Glucose <=> ADP + alpha-D-Glucose 6-phosphate (R01786, EC 2.7.1.2). Catalysed by glucokinase: E3U44_13185.
2) alpha-D-Glucose 6-phosphate <=> D-Fructose 6-phosphate. Reaction R13199 (E3U44_17720), as in step 9 of reaction sequence 1.
3) D-Fructose 6-phosphate => D-Fructose 1,6-bisphosphate. ATP + D-Fructose 6-phosphate <=> ADP + D-Fructose 1,6-bisphosphate (R00756, EC 2.7.1.11). Catalysed by 6-phosphofructokinase 2: E3U44_15170; ATP-dependent phosphofructokinase / diphosphate-dependent phosphofructokinase: E3U44_01950.
4) D-Fructose 1,6-bisphosphate <=> Glycerone phosphate + D-Glyceraldehyde 3-phosphate (R01068, EC 4.1.2.13). Catalysed by fructose-bisphosphate aldolase, class II: E3U44_06980, E3U44_12535; fructose-bisphosphate aldolase, class I: E3U44_16535.
5) Glycerone phosphate <=> D-Glyceraldehyde 3-phosphate. D-Glyceraldehyde 3-phosphate <=> Glycerone phosphate (R01015, EC 5.3.1.1). Catalysed by triosephosphate isomerase (TIM): E3U44_02940.
6) D-Glyceraldehyde 3-phosphate <=> 3-Phospho-D-glyceroyl phosphate. D-Glyceraldehyde 3-phosphate + Orthophosphate + NAD+ <=> 3-Phospho-D-glyceroyl phosphate + NADH + H+ (R01061, EC 1.2.1.12). Catalysed by glyceraldehyde 3-phosphate dehydrogenase (phosphorylating): gap (E3U44_06965).
7) 3-Phospho-D-glyceroyl phosphate <=> 3-Phospho-D-glycerate. ATP + 3-Phospho-D-glycerate <=> ADP + 3-Phospho-D-glyceroyl phosphate (R01512, EC 2.7.2.3). Catalysed by phosphoglycerate kinase: E3U44_06970.
8) 3-Phospho-D-glycerate <=> 2-Phospho-D-glycerate. 2-Phospho-D-glycerate <=> 3-Phospho-D-glycerate (R01518, EC 5.4.2.11, 5.4.2.12). Catalysed by 2,3-bisphosphoglycerate-dependent phosphoglycerate mutase: gpmA (E3U44_16465); 2,3-bisphosphoglycerate-independent phosphoglycerate mutase: E3U44_04000; 2,3-bisphosphoglycerate-independent phosphoglycerate mutase: E3U44_15175.
9) 2-Phospho-D-glycerate <=> Phosphoenolpyruvate. 2-Phospho-D-glycerate <=> Phosphoenolpyruvate + H2O (R00658, EC 4.2.1.11). Catalysed by enolase 1/2/3: E3U44_10515.
10) Phosphoenolpyruvate => Pyruvate. ATP + Pyruvate <=> ADP + Phosphoenolpyruvate (R00200, EC 2.7.1.40). Catalysed by pyruvate kinase: pyk (E3U44_06975), pyk (E3U44_12830).

Reaction sequence 3:
1) Acetyl-CoA + Oxaloacetate <=> Citrate. Citrate + CoA <=> Acetyl-CoA + H2O + Oxaloacetate (R00351, EC 2.3.3.1, 2.3.3.5). Catalysed by citrate synthase: E3U44_01305, E3U44_16250; 2-methylcitrate synthase: prpC (E3U44_17255).
2) Citrate => Isocitrate. Citrate <=> cis-Aconitate + H2O (R01325, EC 4.2.1.3). Catalysed by aconitate hydratase: E3U44_15870; aconitate hydratase 2 / 2-methylisocitrate dehydratase: acnB (E3U44_11255). Then: Isocitrate <=> cis-Aconitate + H2O (R01900, EC 4.2.1.3). Catalysed by aconitate hydratase: E3U44_15870; aconitate hydratase 2 / 2-methylisocitrate dehydratase: acnB. Alternatively: Citrate <=> Isocitrate (R01324, EC 4.2.1.3). Catalysed by aconitate hydratase: E3U44_15870; aconitate hydratase 2 / 2-methylisocitrate dehydratase: acnB.
3) Isocitrate => 2-Oxoglutarate. Isocitrate + NADP+ <=> Oxalosuccinate + NADPH + H+ (R01899, EC 1.1.1.42). Catalysed by isocitrate dehydrogenase: E3U44_09910. Then: Oxalosuccinate <=> 2-Oxoglutarate + CO2 (R00268, EC 1.1.1.42). Catalysed by isocitrate dehydrogenase: E3U44_09910. Alternatively: Isocitrate + NADP+ <=> 2-Oxoglutarate + CO2 + NADPH + H+ (R00267, EC 1.1.1.42). Catalysed by isocitrate dehydrogenase: E3U44_09910.
4) 2-Oxoglutarate + Enzyme N6-(lipoyl)lysine => [Dihydrolipoyllysine-residue succinyltransferase] S-succinyldihydrolipoyllysine. 2-Oxoglutarate + Thiamin diphosphate <=> 3-Carboxy-1-hydroxypropyl-ThPP + CO2 (R00621, EC 1.2.4.2). Catalysed by 2-oxoglutarate dehydrogenase E1 component: E3U44_03635. Then: 3-Carboxy-1-hydroxypropyl-ThPP + Enzyme N6-(lipoyl)lysine <=> [Dihydrolipoyllysine-residue succinyltransferase] S-succinyldihydrolipoyllysine + Thiamin diphosphate (R03316, EC 1.2.4.2). Catalysed by 2-oxoglutarate dehydrogenase E1 component: E3U44_03635. Alternatively: 2-Oxoglutarate + Enzyme N6-(lipoyl)lysine <=> [Dihydrolipoyllysine-residue succinyltransferase] S-succinyldihydrolipoyllysine + CO2 (R01700, EC 1.2.4.2). Catalysed by 2-oxoglutarate dehydrogenase E1 component: E3U44_03635.
5) [Dihydrolipoyllysine-residue succinyltransferase] S-succinyldihydrolipoyllysine => Succinyl-CoA + Enzyme N6-(dihydrolipoyl)lysine. Succinyl-CoA + Enzyme N6-(dihydrolipoyl)lysine <=> CoA + [Dihydrolipoyllysine-residue succinyltransferase] S-succinyldihydrolipoyllysine (R02570, EC 2.3.1.61). Catalysed by 2-oxoglutarate dehydrogenase E2 component (dihydrolipoamide succinyltransferase): odhB (E3U44_03630).
6) Enzyme N6-(dihydrolipoyl)lysine => Enzyme N6-(lipoyl)lysine. Enzyme N6-(dihydrolipoyl)lysine + NAD+ <=> Enzyme N6-(lipoyl)lysine + NADH + H+ (R07618, EC 1.8.1.4). Catalysed by dihydrolipoyl dehydrogenase: lpdA (E3U44_03625), E3U44_11230, lpdA (E3U44_11640).
7) Succinyl-CoA <=> Succinate. ATP + Succinate + CoA <=> ADP + Orthophosphate + Succinyl-CoA (R00405, EC 6.2.1.5). Catalysed by succinyl-CoA synthetase alpha subunit: sucD (E3U44_01260); succinyl-CoA synthetase beta subunit: sucC (E3U44_01265).
8) Succinate <=> Fumarate. Quinone + Succinate <=> Hydroquinone + Fumarate (R02164, EC 1.3.5.1). Catalysed by succinate dehydrogenase flavoprotein subunit: sdhA (E3U44_00755); succinate dehydrogenase iron-sulfur subunit: E3U44_00750; succinate dehydrogenase cytochrome b subunit: sdhC (E3U44_00765); succinate dehydrogenase membrane anchor subunit: sdhD (E3U44_00760).
9) Fumarate <=> (S)-Malate. (S)-Malate <=> Fumarate + H2O (R01082, EC 4.2.1.2). Catalysed by fumarate hydratase, class II: fumC (E3U44_13580).
10) (S)-Malate <=> Oxaloacetate. (S)-Malate + NAD+ <=> Oxaloacetate + NADH + H+ (R00342, EC 1.1.1.37). Catalysed by malate dehydrogenase: mdh (E3U44_06050).

Reaction sequence 4 (genes listed for only part of it):
1) Oxaloacetate + Propanoyl-CoA <=> 2-Methylcitrate. 2-Methylcitrate + CoA <=> Propanoyl-CoA + Oxaloacetate + H2O (R00931, EC 2.3.3.5). Catalysed by 2-methylcitrate synthase: prpC.
2) 2-Methylcitrate => 2-Methyl-trans-aconitate. Reaction R11263. No gene is listed for this step.
3) 2-Methyl-trans-aconitate => (Z)-But-2-ene-1,2,3-tricarboxylate. Reaction R11264. No gene is listed for this step.
- Alternative to steps 2-3: 2-Methylcitrate => (Z)-But-2-ene-1,2,3-tricarboxylate. 2-Methylcitrate <=> (Z)-But-2-ene-1,2,3-tricarboxylate + H2O (R04424, EC 4.2.1.79). Catalysed by 2-methylcitrate dehydratase: E3U44_13140, E3U44_17250.
4) (Z)-But-2-ene-1,2,3-tricarboxylate <=> (2S,3R)-3-Hydroxybutane-1,2,3-tricarboxylate. (2S,3R)-3-Hydroxybutane-1,2,3-tricarboxylate <=> (Z)-But-2-ene-1,2,3-tricarboxylate + H2O (R04425, EC 4.2.1.99). Catalysed by aconitate hydratase 2 / 2-methylisocitrate dehydratase: acnB.
5) (2S,3R)-3-Hydroxybutane-1,2,3-tricarboxylate <=> Succinate. (2S,3R)-3-Hydroxybutane-1,2,3-tricarboxylate <=> Pyruvate + Succinate (R00409, EC 4.1.3.30). Catalysed by methylisocitrate lyase: prpB (E3U44_17260).
6) Succinate <=> Fumarate. Reaction R02164 (sdhA, E3U44_00750, sdhC, sdhD), as in step 8 of reaction sequence 3.
7) Fumarate <=> (S)-Malate. Reaction R01082 (fumC), as in step 9 of reaction sequence 3.
8) (S)-Malate <=> Oxaloacetate. Reaction R00342 (mdh), as in step 10 of reaction sequence 3.

Reaction sequence 5:
1) Glycine + Lipoylprotein <=> [Protein]-S8-aminomethyldihydrolipoyllysine + CO2 (R03425, EC 1.4.4.2). Catalysed by glycine cleavage system P protein (glycine dehydrogenase) subunit 1: E3U44_17695; glycine cleavage system P protein (glycine dehydrogenase) subunit 2: E3U44_02830.
2) [Protein]-S8-aminomethyldihydrolipoyllysine + Tetrahydrofolate <=> Dihydrolipoylprotein + 5,10-Methylenetetrahydrofolate + Ammonia (R04125, EC 2.1.2.10). Catalysed by glycine cleavage system T protein (aminomethyltransferase): gcvT (E3U44_04225).
3) Dihydrolipoylprotein => Lipoylprotein. Dihydrolipoylprotein + NAD+ <=> Lipoylprotein + NADH + H+ (R03815, EC 1.8.1.4). Catalysed by dihydrolipoyl dehydrogenase: lpdA, E3U44_11230.
4) From the substrate of step 2: Glycine + Tetrahydrofolate => Ammonia + 5,10-Methylenetetrahydrofolate. Glycine + Tetrahydrofolate + NAD+ <=> 5,10-Methylenetetrahydrofolate + Ammonia + CO2 + NADH + H+ (R01221, EC 1.4.1.27). Catalysed by glycine cleavage system P protein (glycine dehydrogenase) subunit 1: E3U44_17695; glycine cleavage system P protein (glycine dehydrogenase) subunit 2: E3U44_02830; dihydrolipoyl dehydrogenase: lpdA, E3U44_11230; glycine cleavage system T protein (aminomethyltransferase): gcvT; glycine cleavage system H protein: gcvH (E3U44_17700).

Reaction sequence 6:
1) 3-Phospho-D-glycerate => 3-Phosphonooxypyruvate. 3-Phospho-D-glycerate + NAD+ <=> 3-Phosphonooxypyruvate + NADH + H+ (R01513, EC 1.1.1.95). Catalysed by D-3-phosphoglycerate dehydrogenase / 2-oxoglutarate reductase: E3U44_10280.
2) 3-Phosphonooxypyruvate => O-Phospho-L-serine. O-Phospho-L-serine + 2-Oxoglutarate <=> 3-Phosphonooxypyruvate + L-Glutamate (R04173, EC 2.6.1.52). Catalysed by phosphoserine aminotransferase: serC (E3U44_10275).
3) O-Phospho-L-serine => L-Serine. O-Phospho-L-serine + H2O <=> L-Serine + Orthophosphate (R00582, EC 3.1.3.3). Catalysed by phosphoserine phosphatase: serB (E3U44_00925).

Reaction sequence 7:
1) L-Serine => O-Acetyl-L-serine. L-Serine + Acetyl-CoA <=> O-Acetyl-L-serine + CoA (R00586, EC 2.3.1.30). Catalysed by serine O-acetyltransferase: cysE (E3U44_13045).
2) O-Acetyl-L-serine + Hydrogen sulfide => L-Cysteine. O-Acetyl-L-serine + Hydrogen sulfide <=> L-Cysteine + Acetate (R00897, EC 2.5.1.47). Catalysed by cysteine synthase: E3U44_06790.

Reaction sequence 8 (genes listed for only part of it):
1) CO2 + D-Ribulose 1,5-bisphosphate => 3-Phospho-D-glycerate. D-Ribulose 1,5-bisphosphate + CO2 + H2O <=> 2 3-Phospho-D-glycerate (R00024, EC 4.1.1.39). Catalysed by ribulose-bisphosphate carboxylase small chain: E3U44_06985.
2) 3-Phospho-D-glycerate <=> 3-Phospho-D-glyceroyl phosphate. Reaction R01512 (E3U44_06970), as in step 7 of reaction sequence 2.
3) 3-Phospho-D-glyceroyl phosphate <=> D-Glyceraldehyde 3-phosphate. Reaction R01061 (gap), as in step 6 of reaction sequence 2.
4) D-Glyceraldehyde 3-phosphate <=> Glycerone phosphate. Reaction R01015 (E3U44_02940), as in step 5 of reaction sequence 2.
5) D-Glyceraldehyde 3-phosphate + Glycerone phosphate <=> D-Fructose 1,6-bisphosphate. Reaction R01068 (E3U44_06980, E3U44_12535, E3U44_16535), as in step 4 of reaction sequence 2.
6) D-Fructose 1,6-bisphosphate => D-Fructose 6-phosphate. D-Fructose 1,6-bisphosphate + H2O <=> D-Fructose 6-phosphate + Orthophosphate (R00762, EC 3.1.3.11). Catalysed by fructose-1,6-bisphosphatase I: E3U44_04055.
7) D-Fructose 6-phosphate + D-Glyceraldehyde 3-phosphate <=> D-Erythrose 4-phosphate + D-Xylulose 5-phosphate. Reaction R01067 (tkt, E3U44_15140), as in step 8 of reaction sequence 1.
8) D-Erythrose 4-phosphate + Glycerone phosphate => Sedoheptulose 1,7-bisphosphate. Sedoheptulose 1,7-bisphosphate <=> Glycerone phosphate + D-Erythrose 4-phosphate (R01829, EC 4.1.2.13). Catalysed by fructose-bisphosphate aldolase, class II: E3U44_06980, E3U44_12535; fructose-bisphosphate aldolase, class I: E3U44_16535.
9) From the product of step 7: D-Erythrose 4-phosphate + D-Fructose 6-phosphate <=> Sedoheptulose 7-phosphate + D-Glyceraldehyde 3-phosphate. Reaction R08575 (tal, E3U44_12780), as in step 7 of reaction sequence 1.
10) From the product of step 8: Sedoheptulose 1,7-bisphosphate => Sedoheptulose 7-phosphate. Reaction R01845. No gene is listed for this step.
11) Sedoheptulose 7-phosphate + D-Glyceraldehyde 3-phosphate <=> D-Ribose 5-phosphate + D-Xylulose 5-phosphate. Reaction R01641 (tkt, E3U44_15140), as in step 6 of reaction sequence 1.
12) D-Ribose 5-phosphate <=> D-Ribulose 5-phosphate. Reaction R01056 (rpiA), as in step 5 of reaction sequence 1.
13) From the product of step 11: D-Xylulose 5-phosphate <=> D-Ribulose 5-phosphate. Reaction R01529 (E3U44_00865), as in step 4 of reaction sequence 1.
14) D-Ribulose 5-phosphate => D-Ribulose 1,5-bisphosphate. ATP + D-Ribulose 5-phosphate <=> ADP + D-Ribulose 1,5-bisphosphate (R01523, EC 2.7.1.19). Catalysed by phosphoribulokinase: E3U44_06885.

Reaction sequence 9 (genes listed for only part of it):
1) D-Ribulose 1,5-bisphosphate => 2-Phosphoglycolate + 3-Phospho-D-glycerate. D-Ribulose 1,5-bisphosphate + Oxygen <=> 3-Phospho-D-glycerate + 2-Phosphoglycolate (R03140, EC 4.1.1.39). Catalysed by ribulose-bisphosphate carboxylase small chain: E3U44_06985.
2) 2-Phosphoglycolate => Glycolate. Reaction R01334. No gene is listed for this step.
3) Glycolate + Oxygen => Glyoxylate + Hydrogen peroxide. Reaction R00475. No gene is listed for this step.
4) Hydrogen peroxide => Oxygen. 2 Hydrogen peroxide <=> Oxygen + 2 H2O (R00009, EC 1.11.1.6). Catalysed by catalase: E3U44_18575.
5) From the product of step 3: Glyoxylate + L-Glutamate => 2-Oxoglutarate + Glycine. Glycine + 2-Oxoglutarate <=> Glyoxylate + L-Glutamate (R00372, EC 2.6.1.44). Catalysed by alanine-glyoxylate transaminase / serine-glyoxylate transaminase / serine-pyruvate transaminase: E3U44_11130.
- Alternative to step 5: Glyoxylate => Glycine. L-Alanine + Glyoxylate <=> Pyruvate + Glycine (R00369, EC 2.6.1.44). Catalysed by alanine-glyoxylate transaminase / serine-glyoxylate transaminase / serine-pyruvate transaminase: E3U44_11130.
6) Glycine => L-Serine. 5,10-Methylenetetrahydrofolate + Glycine + H2O <=> Tetrahydrofolate + L-Serine (R00945, EC 2.1.2.1). Catalysed by glycine hydroxymethyltransferase: E3U44_11340.
7) L-Serine + Glyoxylate <=> Hydroxypyruvate + Glycine (R00588, EC 2.6.1.45). Catalysed by alanine-glyoxylate transaminase / serine-glyoxylate transaminase / serine-pyruvate transaminase: E3U44_11130.
8) Hydroxypyruvate => D-Glycerate. D-Glycerate + NAD+ <=> Hydroxypyruvate + NADH + H+ (R01388, EC 1.1.1.29). Catalysed by glycerate dehydrogenase: E3U44_11310.
9) D-Glycerate => 3-Phospho-D-glycerate. ATP + D-Glycerate <=> ADP + 3-Phospho-D-glycerate (R01514, EC 2.7.1.31). Catalysed by D-glycerate 3-kinase: E3U44_11125.
10) From the product of step 7: Glycine => Ammonia. Reaction R01221 (E3U44_17695, E3U44_02830, lpdA, E3U44_11230, gcvT, gcvH), as in step 4 of reaction sequence 5.

Reaction sequence 10 (genes listed for only part of it):
1) Acetyl-CoA <=> Pyruvate. Reaction R01196 or R10866. No gene is listed for this step.
2) Pyruvate => Phosphoenolpyruvate. ATP + Pyruvate + H2O <=> AMP + Phosphoenolpyruvate + Orthophosphate (R00199, EC 2.7.9.2). Catalysed by pyruvate, water dikinase: ppsA (E3U44_15530).
3) Phosphoenolpyruvate => Oxaloacetate. Orthophosphate + Oxaloacetate <=> H2O + Phosphoenolpyruvate + CO2 (R00345, EC 4.1.1.31). Catalysed by phosphoenolpyruvate carboxylase: E3U44_08410, E3U44_09630.
- Alternative to steps 2-3: Pyruvate => Oxaloacetate. ATP + Pyruvate + HCO3- <=> ADP + Orthophosphate + Oxaloacetate (R00344, EC 6.4.1.1). Catalysed by pyruvate carboxylase subunit A: E3U44_14635; pyruvate carboxylase subunit B: oadA (E3U44_14640).
4) Oxaloacetate <=> (S)-Malate. Reaction R00342 (mdh), as in step 10 of reaction sequence 3.
5) (S)-Malate <=> Fumarate. Reaction R01082 (fumC), as in step 9 of reaction sequence 3.
6) Fumarate <=> Succinate. Reaction R02164 (sdhA, E3U44_00750, sdhC, sdhD), as in step 8 of reaction sequence 3.
7) Succinate <=> Succinyl-CoA. Reaction R00405 (sucD, sucC), as in step 7 of reaction sequence 3.
8) Succinyl-CoA <=> 2-Oxoglutarate. Reaction R01197. No gene is listed for this step.
9) 2-Oxoglutarate <=> Isocitrate. Reaction R00267 (E3U44_09910), as in step 3 of reaction sequence 3.
10) Isocitrate => cis-Aconitate. Reaction R01900 (E3U44_15870, acnB), as in step 2 of reaction sequence 3.
11) cis-Aconitate => Citrate. Reaction R01325 (E3U44_15870, acnB), as in step 2 of reaction sequence 3.
12) Citrate => (3S)-Citryl-CoA. Reaction R01322. No gene is listed for this step.
13) (3S)-Citryl-CoA => Oxaloacetate + Acetyl-CoA. Reaction R00354. No gene is listed for this step.

Further reactions:
- Acetyl-CoA => Malonyl-CoA. ATP + Acetyl-CoA + HCO3- <=> ADP + Orthophosphate + Malonyl-CoA (R00742, EC 6.4.1.2). Catalysed by acetyl-CoA carboxylase, biotin carboxylase subunit: accC (E3U44_02305); acetyl-CoA carboxylase carboxyl transferase subunit alpha: E3U44_10495; acetyl-CoA carboxylase carboxyl transferase subunit beta: E3U44_13850; acetyl-CoA carboxylase biotin carboxyl carrier protein: E3U44_02300.
- 3-Hydroxypropionyl-CoA => Propenoyl-CoA. 3-Hydroxypropionyl-CoA <=> Propenoyl-CoA + H2O (R03045, EC 4.2.1.17). Catalysed by 3-hydroxyacyl-CoA dehydrogenase / enoyl-CoA hydratase / 3-hydroxybutyryl-CoA epimerase: E3U44_09610, fadJ (E3U44_14700).
- Crotonoyl-CoA <=> (S)-3-Hydroxybutanoyl-CoA. (S)-3-Hydroxybutanoyl-CoA <=> Crotonoyl-CoA + H2O (R03026, EC 4.2.1.17). Catalysed by 3-hydroxyacyl-CoA dehydrogenase / enoyl-CoA hydratase / 3-hydroxybutyryl-CoA epimerase: E3U44_09610, fadJ.
- (S)-3-Hydroxybutanoyl-CoA <=> Acetoacetyl-CoA. (S)-3-Hydroxybutanoyl-CoA + NAD+ <=> Acetoacetyl-CoA + NADH + H+ (R01975, EC 1.1.1.35). Catalysed by 3-hydroxyacyl-CoA dehydrogenase / enoyl-CoA hydratase / 3-hydroxybutyryl-CoA epimerase: E3U44_09610, fadJ.
- Acetoacetyl-CoA <=> Acetyl-CoA. 2 Acetyl-CoA <=> CoA + Acetoacetyl-CoA (R00238, EC 2.3.1.9). Catalysed by acetyl-CoA C-acetyltransferase: E3U44_09615, E3U44_09675.
- CO2 <=> Formylmethanofuran. Formylmethanofuran + 2 Oxidized ferredoxin + H2O <=> Methanofuran + 2 Reduced ferredoxin + CO2 + 2 H+ (R03015, EC 1.2.7.12). Catalysed by formylmethanofuran dehydrogenase subunit A: E3U44_04040; formylmethanofuran dehydrogenase subunit B: E3U44_04035; formylmethanofuran dehydrogenase subunit C: E3U44_04050.
- Formylmethanofuran => 5-Formyl-5,6,7,8-tetrahydromethanopterin. Formylmethanofuran + 5,6,7,8-Tetrahydromethanopterin <=> Methanofuran + 5-Formyl-5,6,7,8-tetrahydromethanopterin (R03390, EC 2.3.1.101). Catalysed by formylmethanofuran--tetrahydromethanopterin N-formyltransferase: fhcD (E3U44_04045).
- 5-Formyl-5,6,7,8-tetrahydromethanopterin <=> 5,10-Methenyltetrahydromethanopterin. 5,10-Methenyltetrahydromethanopterin + H2O <=> 5-Formyl-5,6,7,8-tetrahydromethanopterin + H+ (R03464, EC 3.5.4.27). Catalysed by methenyltetrahydromethanopterin cyclohydrolase: E3U44_04675.
- Acetate <=> Acetyl phosphate. ATP + Acetate <=> ADP + Acetyl phosphate (R00315, EC 2.7.2.1). Catalysed by acetate kinase: E3U44_13400.
- Acetate => Acetyl-CoA. ATP + Acetate + CoA <=> AMP + Diphosphate + Acetyl-CoA (R00235, EC 6.2.1.1). Catalysed by acetyl-CoA synthetase: acs (E3U44_10585).
- 10-Formyltetrahydrofolate => 5,10-Methenyltetrahydrofolate. 5,10-Methenyltetrahydrofolate + H2O <=> 10-Formyltetrahydrofolate + H+ (R01655, EC 3.5.4.9). Catalysed by methylenetetrahydrofolate dehydrogenase (NADP+) / methenyltetrahydrofolate cyclohydrolase: folD (E3U44_18410).
- 5,10-Methenyltetrahydrofolate => 5,10-Methylenetetrahydrofolate. 5,10-Methylenetetrahydrofolate + NADP+ <=> 5,10-Methenyltetrahydrofolate + NADPH (R01220, EC 1.5.1.5). Catalysed by methylenetetrahydrofolate dehydrogenase (NADP+) / methenyltetrahydrofolate cyclohydrolase: folD.
- 5,10-Methylenetetrahydrofolate => 5-Methyltetrahydrofolate. 5-Methyltetrahydrofolate + NAD+ <=> 5,10-Methylenetetrahydrofolate + NADH + H+ (R07168, EC 1.5.1.54). Catalysed by methylenetetrahydrofolate reductase (NADH): metF (E3U44_01595).
- (S)-Malate <=> Pyruvate + CO2. (S)-Malate + NADP+ <=> Pyruvate + CO2 + NADPH + H+ (R00216, EC 1.1.1.40). Catalysed by malate dehydrogenase (oxaloacetate-decarboxylating)(NADP+): E3U44_04585, E3U44_16525.
- Methane => Methanol. Methane + Hydroquinone + Oxygen <=> Methanol + Quinone + H2O (R09518, EC 1.14.18.3). Catalysed by methane monooxygenase subunit A: E3U44_00915; methane/ammonia monooxygenase subunit B: E3U44_00910; methane/ammonia monooxygenase subunit C: E3U44_00920.
- D-Ribose 5-phosphate <=> 5-Phospho-alpha-D-ribose 1-diphosphate. ATP + D-Ribose 5-phosphate <=> AMP + 5-Phospho-alpha-D-ribose 1-diphosphate (R01049, EC 2.7.6.1). Catalysed by ribose-phosphate pyrophosphokinase: E3U44_04300, E3U44_12785.
- 2-Oxoglutarate <=> L-Glutamate. L-Glutamate + NADP+ + H2O <=> 2-Oxoglutarate + Ammonia + NADPH + H+ (R00248, EC 1.4.1.3). Catalysed by glutamate dehydrogenase (NAD(P)+): E3U44_06215, E3U44_11450.
- Pyruvate => Acetyl-CoA. Pyruvate + CoA + NAD+ <=> Acetyl-CoA + CO2 + NADH + H+ (R00209, EC 1.2.1.104). Catalysed by pyruvate dehydrogenase E1 component subunit alpha: pdhA (E3U44_11220), pdhA (E3U44_14380); pyruvate dehydrogenase E1 component subunit beta: E3U44_11225, E3U44_14375; pyruvate dehydrogenase E1 component: aceE (E3U44_11630); dihydrolipoyl dehydrogenase: lpdA, E3U44_11230; pyruvate dehydrogenase E2 component (dihydrolipoyllysine-residue acetyltransferase): E3U44_11635, E3U44_14370.
- 2-Oxoglutarate => Succinyl-CoA. 2-Oxoglutarate + CoA + NAD+ <=> Succinyl-CoA + CO2 + NADH + H+ (R08549, EC 1.2.1.105). Catalysed by 2-oxoglutarate dehydrogenase E1 component: E3U44_03635; dihydrolipoyl dehydrogenase: lpdA, E3U44_11230; 2-oxoglutarate dehydrogenase E2 component (dihydrolipoamide succinyltransferase): odhB.
- alpha-D-Glucose 6-phosphate <=> beta-D-Fructose 6-phosphate (R02740, EC 5.3.1.9). Catalysed by glucose-6-phosphate isomerase: E3U44_17720.
- L-Serine => Ammonia + Pyruvate. L-Serine <=> Pyruvate + Ammonia (R00220, EC 4.3.1.19). Catalysed by threonine dehydratase: ilvA (E3U44_01525), E3U44_02410.
- Ammonia => Carbamoyl phosphate. ATP + Ammonia + HCO3- <=> ADP + Carbamoyl phosphate + H2O (R00150, EC 2.7.2.2). Catalysed by carbamate kinase: arcC (E3U44_15880).
- Formylmethanofuran => Formate. Formylmethanofuran + H2O <=> Formate + Methanofuran (R08060, EC 1.2.7.12). Catalysed by formylmethanofuran dehydrogenase subunit A: E3U44_04040; formylmethanofuran dehydrogenase subunit B: E3U44_04035; formylmethanofuran dehydrogenase subunit C: E3U44_04050.
- Formate => CO2. Formate + NAD+ <=> H+ + CO2 + NADH (R00519, EC 1.17.1.9). Catalysed by formate dehydrogenase subunit gamma: E3U44_15020.
- Formaldehyde => 5,10-Methylenetetrahydromethanopterin. 5,6,7,8-Tetrahydromethanopterin + Formaldehyde <=> 5,10-Methylenetetrahydromethanopterin + H2O (R08058, EC 4.2.1.147). Catalysed by 5,6,7,8-tetrahydromethanopterin hydro-lyase: fae (E3U44_04660).
- Links beta-D-Glucose and D-Glucono-1,5-lactone. beta-D-Glucose + NAD+ <=> D-Glucono-1,5-lactone + NADH + H+ (R01520, EC 1.1.1.47). Catalysed by glucose 1-dehydrogenase: E3U44_03330, E3U44_07185, E3U44_11030.
- Links beta-D-Glucose and D-Glucono-1,5-lactone. beta-D-Glucose + NADP+ <=> D-Glucono-1,5-lactone + NADPH + H+ (R01521, EC 1.1.1.47). Catalysed by glucose 1-dehydrogenase: E3U44_03330, E3U44_07185, E3U44_11030.

This pathway is Carbon metabolism - Nitrosococcus wardiae.
KEGG pathway nwr01200
Class: Pathway map

Carbon metabolism is the most basic aspect of life. This map presents an overall view of central carbon metabolism, where the number of carbons is shown for each compound denoted by a circle, excluding a cofactor (CoA, CoM, THF, or THMPT) that is replaced by an asterisk. The map contains carbon utilization pathways of glycolysis (map00010), pentose phosphate pathway (map00030), and citrate cycle (map00020), and six known carbon fixation pathways (map00710 and map00720) as well as some pathways of methane metabolism (map00680). The six carbon fixation pathways are: (1) reductive pentose phosphate cycle (Calvin cycle) in plants and cyanobacteria that perform oxygenic photosynthesis, (2) reductive citrate cycle in photosynthetic green sulfur bacteria and some chemolithoautotrophs, (3) 3-hydroxypropionate bi-cycle in photosynthetic green nonsulfur bacteria, two variants of 4-hydroxybutyrate pathways in Crenarchaeota called (4) hydroxypropionate-hydroxybutyrate cycle and (5) dicarboxylate-hydroxybutyrate cycle, and (6) reductive acetyl-CoA pathway in methanogenic bacteria.

Modules complete in this genome:
- Serine biosynthesis, glycerate-3P => serine (M00020)
- Cysteine biosynthesis, serine => cysteine (M00021)
- Citrate cycle, first carbon oxidation, oxaloacetate => 2-oxoglutarate (M00010)
- Citrate cycle, second carbon oxidation, 2-oxoglutarate => oxaloacetate (M00011)
- Glycolysis, core module involving three-carbon compounds (M00002)
- Pentose phosphate pathway (Pentose phosphate cycle) (M00004)
- PRPP biosynthesis, ribose-5P => PRPP (M00005)
- Pentose phosphate pathway, oxidative phase, glucose-6P => ribulose-5P (M00006)
- Glycolysis (Embden-Meyerhof pathway), glucose => pyruvate (M00001)
- Pentose phosphate pathway, non-oxidative phase, fructose-6P => ribose-5P (M00007)
- Citrate cycle (TCA cycle, Krebs cycle) (M00009)
- Glycine cleavage system (M00621)
- CAM (Crassulacean acid metabolism), dark (M00168)
- Pyruvate oxidation, pyruvate => acetyl-CoA (M00307)
- Methylcitrate cycle (M00982)
